A KEGG organism pathway
Organism: Hymenobacter sp. DG25B (Prokaryotes > Bacteria > Bacteroidota > Hymenobacter)
Genes are placed on KEGG's reference pathway by orthology. The organism may not use every step.

## Reaction sequence 1 (genes listed for only part of it)
1) L-Methionine => S-Adenosyl-L-methionine. Orthophosphate + Diphosphate + S-Adenosyl-L-methionine <=> ATP + L-Methionine + H2O (R00177, EC 2.5.1.6). Catalysed by S-adenosylmethionine synthetase: PK28_15980.
2) S-Adenosyl-L-methionine => S-Adenosyl-L-homocysteine. Reaction R04858. No gene is listed for this step.
3) S-Adenosyl-L-homocysteine => L-Homocysteine. S-Adenosyl-L-homocysteine + H2O <=> Adenosine + L-Homocysteine (R00192, EC 3.13.2.1). Catalysed by adenosylhomocysteinase: PK28_15775.
4) L-Serine + L-Homocysteine => L-Cystathionine. L-Serine + L-Homocysteine <=> L-Cystathionine + H2O (R01290, EC 4.2.1.22). Catalysed by cystathionine beta-synthase: PK28_05075.

## Reaction sequence 2 (genes listed for only part of it)
1) Tetrahydrofolate <=> 5,10-Methylenetetrahydrofolate. 5,10-Methylenetetrahydrofolate + Glycine + H2O <=> Tetrahydrofolate + L-Serine (R00945, EC 2.1.2.1). Catalysed by glycine hydroxymethyltransferase: glyA (PK28_01590).
2) 5,10-Methylenetetrahydrofolate <=> 5,10-Methenyltetrahydrofolate. 5,10-Methylenetetrahydrofolate + NADP+ <=> 5,10-Methenyltetrahydrofolate + NADPH (R01220, EC 1.5.1.5). Catalysed by methylenetetrahydrofolate dehydrogenase (NADP+) / methenyltetrahydrofolate cyclohydrolase: PK28_09685.
3) 5,10-Methenyltetrahydrofolate <=> 10-Formyltetrahydrofolate. 5,10-Methenyltetrahydrofolate + H2O <=> 10-Formyltetrahydrofolate + H+ (R01655, EC 3.5.4.9). Catalysed by methylenetetrahydrofolate dehydrogenase (NADP+) / methenyltetrahydrofolate cyclohydrolase: PK28_09685.
4) 10-Formyltetrahydrofolate <=> Tetrahydrofolate. Reaction R00943. No gene is listed for this step.

## Further reactions
  5-Methyltetrahydrofolate <=> Tetrahydrofolate. 5-Methyltetrahydrofolate + L-Homocysteine <=> Tetrahydrofolate + L-Methionine (R00946, EC 2.1.1.13). Catalysed by 5-methyltetrahydrofolate--homocysteine methyltransferase: PK28_00875.
  Tetrahydrofolate <=> 5,10-Methylenetetrahydrofolate. [Protein]-S8-aminomethyldihydrolipoyllysine + Tetrahydrofolate <=> Dihydrolipoylprotein + 5,10-Methylenetetrahydrofolate + Ammonia (R04125, EC 2.1.2.10). Catalysed by glycine cleavage system T protein (aminomethyltransferase): PK28_14005.
  5,10-Methylenetetrahydrofolate <=> Dihydrofolate. dUMP + 5,10-Methylenetetrahydrofolate <=> Dihydrofolate + dTMP (R02101, EC 2.1.1.45). Catalysed by thymidylate synthase: PK28_10550.
  Dihydrofolate <=> Tetrahydrofolate. Tetrahydrofolate + NAD+ <=> Dihydrofolate + NADH + H+ (R00936, EC 1.5.1.3). Catalysed by dihydrofolate reductase: PK28_12025.
  Dihydrofolate <=> Tetrahydrofolate. Tetrahydrofolate + NADP+ <=> Dihydrofolate + NADPH + H+ (R00939, EC 1.5.1.3). Catalysed by dihydrofolate reductase: PK28_12025.
  5,10-Methylenetetrahydrofolate => 5-Methyltetrahydrofolate. 5-Methyltetrahydrofolate + NAD+ <=> 5,10-Methylenetetrahydrofolate + NADH + H+ (R07168, EC 1.5.1.54). Catalysed by methylenetetrahydrofolate reductase (NADH): PK28_00880.
  5,10-Methenyltetrahydrofolate => Folinic acid. Folinic acid <=> 5,10-Methenyltetrahydrofolate + H2O (R02300, EC 2.1.2.10). Catalysed by glycine cleavage system T protein (aminomethyltransferase): PK28_14005.
  Folinic acid => 5,10-Methenyltetrahydrofolate. ATP + Folinic acid + H+ <=> ADP + Orthophosphate + 5,10-Methenyltetrahydrofolate (R02301, EC 6.3.3.2). Catalysed by 5-formyltetrahydrofolate cyclo-ligase: PK28_00615.
  10-Formyltetrahydrofolate <=> Tetrahydrofolate. 10-Formyltetrahydrofolate + 1-(5'-Phosphoribosyl)-5-amino-4-imidazolecarboxamide <=> Tetrahydrofolate + 1-(5'-Phosphoribosyl)-5-formamido-4-imidazolecarboxamide (R04560, EC 2.1.2.3). Catalysed by phosphoribosylaminoimidazolecarboxamide formyltransferase / IMP cyclohydrolase: PK28_04340.
  Folate => Tetrahydrofolate. Tetrahydrofolate + 2 NAD+ <=> Folate + 2 NADH + 2 H+ (R00937, EC 1.5.1.3). Catalysed by dihydrofolate reductase: PK28_12025.
  Folate => Tetrahydrofolate. Tetrahydrofolate + 2 NADP+ <=> Folate + 2 NADPH + 2 H+ (R00940, EC 1.5.1.3). Catalysed by dihydrofolate reductase: PK28_12025.
  Folate <=> Dihydrofolate. Dihydrofolate + NAD+ <=> Folate + NADH + H+ (R02235, EC 1.5.1.3). Catalysed by dihydrofolate reductase: PK28_12025.
  Folate <=> Dihydrofolate. Dihydrofolate + NADP+ <=> Folate + NADPH + H+ (R02236, EC 1.5.1.3). Catalysed by dihydrofolate reductase: PK28_12025.

## Other genes on the map
  PK28_00435: glycine dehydrogenase [K00281; EC 1.4.4.2]
  PK28_00265: dihydrolipoamide dehydrogenase [K00382; EC 1.8.1.4]
  PK28_16260: glycine cleavage system protein H [K02437]

This pathway is One carbon pool by folate - Hymenobacter sp. DG25B.
KEGG pathway hyd00670
Class: Metabolism > Metabolism of cofactors and vitamins

## Modules complete in this genome
  Tetrahydrofolate biosynthesis, GTP => THF (M00126)
  Glycine cleavage system (M00621)
